One subsystem of iTM686_sbml3 (SystemsBioinformatics/cbmpy), a genome-scale metabolic model of Synechocystis sp. PCC 6803: 6 reactions and 7 genes.

- CTP + D-Glucose 1-phosphate + H+ -> CDPglucose + Diphosphate in the cytosol. MNXR33817, no gene assigned.
- H+ + dTTP + D-Glucose 1-phosphate -> Diphosphate + dTDPglucose in the cytosol. glucose-1-phosphate thymidylyltransferase (EC 2.7.7.24), encoded by (sll0207) or (slr0983).
- dTDPglucose <-> dTDPgalactose in the cytosol. MNXR6118, no gene assigned.
- dTDPglucose -> H2O + dTDP-4-dehydro-6-deoxy-D-glucose in the cytosol. dTDPglucose 4,6-dehydratase (EC 4.2.1.46), encoded by (slr0809) or (slr0836).
- dTDP-4-dehydro-6-deoxy-D-glucose -> dTDP-4-dehydro-6-deoxy-L-mannose in the cytosol. dTDP-4-dehydrorhamnose 3,5-epimerase (EC 5.1.3.13), encoded by (slr0985) or (slr1933).
- H+ + Nicotinamide adenine dinucleotide phosphate - reduced + dTDP-4-dehydro-6-deoxy-L-mannose -> Nicotinamide adenine dinucleotide phosphate + dTDP-L-rhamnose in the cytosol. dTDP-4-dehydrorhamnose reductase (EC 1.1.1.133), encoded by sll1395.

Genes: sll1395, slr0985, slr1933, slr0809, slr0836, sll0207, slr0983

Subsystem: Nucleotide sugars metabolism